One subsystem of Path2Models BMID000000141059, a genome-scale metabolic model of Streptococcus agalactiae serotype III (strain NEM316): 9 reactions and 7 genes.
The model assigns no subsystems; reactions are grouped by the KEGG pathway of their KEGG reaction, so a group may be only a fragment of its pathway. Arrows are two-way because the pipeline did not curate directions.

- H(+) + AMP + Holo-[carboxylase] <=> biotinyl-5'-AMP + Apo-[carboxylase] in the intracellular. Biotinyl-5'-AMP:apo-[carboxylase] ligase (AMP-forming) (EC 6.3.4.10, 6.3.4.11, 6.3.4.15, 6.3.4.9), encoded by gbs0848. KEGG R05145.
- H(+) + ATP + biotin <=> diphosphate(3-) + biotinyl-5'-AMP in the intracellular. biotin:CoA ligase (AMP-forming) (EC 6.2.1.11, 6.3.4.10, 6.3.4.11, 6.3.4.15, 6.3.4.9), encoded by gbs0848. KEGG R01074.
- 2 H(+) + dethiobiotin(1-) + 2 S-adenosyl-L-methionine + 2 e(-) + a sulfur acceptor <=> biotin + 2 5'-deoxyadenosine + 2 L-methionine zwitterion in the intracellular. dethiobiotin:sulfur sulfurtransferase (EC 2.8.1.6), encoded by gbs0511. KEGG R01078.
- H(+) + NADPH + 3-Ketoglutaryl-[acp] methyl ester <=> NADP(+) + 3-Hydroxyglutaryl-[acp] methyl ester in the intracellular. 3-hydroxyglutaryl-[acp]-methyl-ester:NADP+ oxidoreductase (EC 1.1.1.100), encoded by gbs0335 or gbs1600. KEGG R10116.
- H2O + Enoylglutaryl-[acp] methyl ester <=> 3-Hydroxyglutaryl-[acp] methyl ester in the intracellular. 3-hydroxyglutaryl-[acp]-methyl-ester hydro-lyase (EC 4.2.1.59), encoded by gbs0338 or gbs0648. KEGG R10117.
- H(+) + NADPH + 3-Ketopimeloyl-[acp] methyl ester <=> NADP(+) + 3-Hydroxypimeloyl-[acp] methyl ester in the intracellular. 3-hydroxypimeloyl-[acp]-methyl-ester:NADP+ oxidoreductase (EC 1.1.1.100), encoded by gbs0335 or gbs1600. KEGG R10120.
- H2O + Enoylpimeloyl-[acp] methyl ester <=> 3-Hydroxypimeloyl-[acp] methyl ester in the intracellular. 3-hydroxypimeloyl-[acp]-methyl-ester hydro-lyase (EC 4.2.1.59), encoded by gbs0338 or gbs0648. KEGG R10121.
- CO(2) + holo-[acyl-carrier protein] + 3-Ketopimeloyl-[acp] methyl ester <=> carboxyacetyl-[acyl-carrier protein] + Glutaryl-[acp] methyl ester in the intracellular. glutaryl-[acp]-methyl-ester:malonyl-[acyl-carrier protein] C-acyltransferase (decarboxylating) (EC 2.3.1.179, 2.3.1.41), encoded by gbs0336. KEGG R10119.
- CO(2) + holo-[acyl-carrier protein] + 3-Ketoglutaryl-[acp] methyl ester <=> carboxyacetyl-[acyl-carrier protein] + Malonyl-[acp] methyl ester in the intracellular. malonyl-[acyl-carrier protein]-methyl-ester:malonyl-[acyl-carrier protein] C-acyltransferase (EC 2.3.1.179, 2.3.1.41), encoded by gbs0336. KEGG R10115.

Subsystem: Biotin metabolism